filtered-Reactions.tbl (DriesClose/Validation-PaRMMoSaHN): glycolysis II (from fructose 6-phosphate)
Organism: an organism or community that the file does not name
34 reactions and 12 genes.

reaction | equation | compartment | EC | gene rule | PMID
rxn00459_c0: 2-phospho-D-glycerate hydro-lyase (phosphoenolpyruvate-forming) | 2-Phospho-D-glycerate <=> H2O + Phosphoenolpyruvate | cytosol | 4.2.1.11 | BPNJPA_06610 or BPNJPA_13120 | -
rxn00148_c0: ATP:pyruvate 2-O-phosphotransferase | H+ + ADP + Phosphoenolpyruvate => Pyruvate + ATP | cytosol | 2.7.1.40 | BPNJPA_08920 | -
rxn00304_c0: GTP:pyruvate 2-O-phosphotransferase | H+ + Phosphoenolpyruvate + GDP => Pyruvate + GTP | cytosol | 2.7.1.40 | BPNJPA_08920 | -
rxn00411_c0: CTP:pyruvate 2-O-phosphotransferase | H+ + Phosphoenolpyruvate + CDP => Pyruvate + CTP | cytosol | 2.7.1.40 | BPNJPA_08920 | -
rxn00554_c0: CTP:D-fructose-6-phosphate 1-phosphotransferase | CTP + D-fructose-6-phosphate => H+ + CDP + D-fructose-1,6-bisphosphate | cytosol | 2.7.1.11 | BPNJPA_02180 or BPNJPA_02910 | -
rxn00786_c0: D-fructose-1,6-bisphosphate D-glyceraldehyde-3-phosphate-lyase (glycerone-phosphate-forming) | D-fructose-1,6-bisphosphate <=> Glycerone-phosphate + Glyceraldehyde3-phosphate | cytosol | 4.1.2.13, 4.1.2.7 | BPNJPA_01230 | -
rxn00747_c0: D-glyceraldehyde-3-phosphate aldose-ketose-isomerase | Glyceraldehyde3-phosphate <=> Glycerone-phosphate | cytosol | 5.3.1.1 | BPNJPA_06125 | -
rxn01334_c0: Sedoheptulose 1,7-bisphosphate D-glyceraldehyde-3-phosphate-lyase | Sedoheptulose 1,7-bisphosphate <=> Glycerone-phosphate + D-Erythrose4-phosphate | cytosol | 4.1.2.13, 4.1.2.7 | BPNJPA_01230 | -
rxn01870_c0: D-Fructose 1-phosphate D-glyceraldehyde-3-phosphate-lyase | D-fructose-1-phosphate <=> Glycerone-phosphate + D-Glyceraldehyde | cytosol | 4.1.2.13, 4.1.2.7 | BPNJPA_01230 | -
rxn15116_c0: beta-D-fructose-1,6-bisphosphate D-glyceraldehyde-3-phosphate-lyase (glycerone-phosphate-forming) | 1,6-di-O-phosphonato-beta-D-fructofuranose <=> Glycerone-phosphate + Glyceraldehyde3-phosphate | cytosol | 4.1.2.13, 4.1.2.7 | BPNJPA_01230 | -
rxn00781_c0: D-Glyceraldehyde-3-phosphate:NAD+ oxidoreductase(phosphorylating) | Phosphate + NAD + Glyceraldehyde3-phosphate <=> H+ + NADH + 1,3-Bisphospho-D-glycerate | cytosol | 1.2.1.12 | BPNJPA_06115 | -
rxn01100_c0: ATP:3-phospho-D-glycerate 1-phosphotransferase | ATP + 3-Phosphoglycerate <=> ADP + 1,3-Bisphospho-D-glycerate | cytosol | 2.7.2.3 | BPNJPA_06120 | -
rxn01346_c0: CTP:Sedoheptulose 7-phosphate 1-phosphotransferase | CTP + Sedoheptulose7-phosphate => H+ + CDP + Sedoheptulose 1,7-bisphosphate | cytosol | 2.7.1.11 | BPNJPA_02180 or BPNJPA_02910 | -
rxn02315_c0: CTP:D-Tagatose 6-phosphate 1-phosphotransferase | CTP + D-Tagatose 6-phosphate => H+ + CDP + D-Tagatose 1,6-biphosphate | cytosol | 2.7.1.11 | BPNJPA_02180 or BPNJPA_02910 | -
rxn15063_c0: CTP:D-fructose-6-phosphate 1-phosphotransferase | CTP + 6-O-phosphonato-beta-D-fructofuranose => H+ + CDP + 1,6-di-O-phosphonato-beta-D-fructofuranose | cytosol | 2.7.1.11 | BPNJPA_02180 or BPNJPA_02910 | -
rxn00460_c0: UTP:pyruvate 2-O-phosphotransferase | H+ + UDP + Phosphoenolpyruvate => Pyruvate + UTP | cytosol | 2.7.1.40 | BPNJPA_08920 | -
rxn00556_c0: UTP:D-fructose-6-phosphate 1-phosphotransferase | UTP + D-fructose-6-phosphate => H+ + UDP + D-fructose-1,6-bisphosphate | cytosol | 2.7.1.11 | BPNJPA_02180 or BPNJPA_02910 | -
rxn01347_c0: UTP:Sedoheptulose 7-phosphate 1-phosphotransferase | UTP + Sedoheptulose7-phosphate => H+ + UDP + Sedoheptulose 1,7-bisphosphate | cytosol | 2.7.1.11 | BPNJPA_02180 or BPNJPA_02910 | -
rxn02316_c0: UTP:D-Tagatose 6-phosphate 1-phosphotransferase | UTP + D-Tagatose 6-phosphate => H+ + UDP + D-Tagatose 1,6-biphosphate | cytosol | 2.7.1.11 | BPNJPA_02180 or BPNJPA_02910 | -
rxn15065_c0: UTP:D-fructose-6-phosphate 1-phosphotransferase | UTP + 6-O-phosphonato-beta-D-fructofuranose => H+ + UDP + 1,6-di-O-phosphonato-beta-D-fructofuranose | cytosol | 2.7.1.11 | BPNJPA_02180 or BPNJPA_02910 | -
rxn00517_c0: ITP:pyruvate 2-O-phosphotransferase | H+ + Phosphoenolpyruvate + IDP => Pyruvate + ITP | cytosol | 2.7.1.40 | BPNJPA_08920 | -
rxn00557_c0: ITP:D-fructose-6-phosphate 1-phosphotransferase | ITP + D-fructose-6-phosphate => H+ + IDP + D-fructose-1,6-bisphosphate | cytosol | 2.7.1.11 | BPNJPA_02180 or BPNJPA_02910 | -
rxn01348_c0: ITP:Sedoheptulose 7-phosphate 1-phosphotransferase | ITP + Sedoheptulose7-phosphate => H+ + IDP + Sedoheptulose 1,7-bisphosphate | cytosol | 2.7.1.11 | BPNJPA_02180 or BPNJPA_02910 | -
rxn02317_c0: ITP:D-Tagatose 6-phosphate 1-phosphotransferase | ITP + D-Tagatose 6-phosphate => H+ + IDP + D-Tagatose 1,6-biphosphate | cytosol | 2.7.1.11 | BPNJPA_02180 or BPNJPA_02910 | -
rxn15066_c0: ITP:D-fructose-6-phosphate 1-phosphotransferase | ITP + 6-O-phosphonato-beta-D-fructofuranose => H+ + IDP + 1,6-di-O-phosphonato-beta-D-fructofuranose | cytosol | 2.7.1.11 | BPNJPA_02180 or BPNJPA_02910 | -
rxn00840_c0: dATP:pyruvate 2-O-phosphotransferase | H+ + Phosphoenolpyruvate + dADP => Pyruvate + dATP | cytosol | 2.7.1.40 | BPNJPA_08920 | -
rxn01354_c0: dGTP:pyruvate 2-O-phosphotransferase | H+ + Phosphoenolpyruvate + dGDP => Pyruvate + dGTP | cytosol | 2.7.1.40 | BPNJPA_08920 | -
rxn01667_c0: NTP:pyruvate O2-phosphotransferase | H+ + Phosphoenolpyruvate + NDP => Pyruvate + NTP | cytosol | 2.7.1.40 | BPNJPA_08920 | -
rxn00545_c0: ATP:D-fructose-6-phosphate 1-phosphotransferase | ATP + D-fructose-6-phosphate => H+ + ADP + D-fructose-1,6-bisphosphate | cytosol | 2.7.1.11 | BPNJPA_02180 or BPNJPA_02910 | -
rxn01106_c0: 2-Phospho-D-glycerate 2,3-phosphomutase | 2-Phospho-D-glycerate <=> 3-Phosphoglycerate | cytosol | 5.4.2.12 | BPNJPA_06155 | -
rxn01343_c0: ATP:Sedoheptulose 7-phosphate 1-phosphotransferase | ATP + Sedoheptulose7-phosphate => H+ + ADP + Sedoheptulose 1,7-bisphosphate | cytosol | 2.7.1.11 | BPNJPA_02180 or BPNJPA_02910 | -
rxn02314_c0: ATP:D-tagatose-6-phosphate 1-phosphotransferase | ATP + D-Tagatose 6-phosphate => H+ + ADP + D-Tagatose 1,6-biphosphate | cytosol | 2.7.1.11 | BPNJPA_02180 or BPNJPA_02910 or BPNJPA_05900 or BPNJPA_12305 | -
rxn02936_c0: 3-Phospho-D-erythronate hydro-lyase | 3-Phospho-D-erythronate <=> H2O + Phosphoenol-4-deoxy-3-tetrulosonate | cytosol | 4.2.1.11 | BPNJPA_06610 or BPNJPA_13120 | -
rxn15493_c0: ATP:D-fructose-6-phosphate 1-phosphotransferase | ATP + 6-O-phosphonato-beta-D-fructofuranose => H+ + ADP + 1,6-di-O-phosphonato-beta-D-fructofuranose | cytosol | 2.7.1.11 | BPNJPA_02180 or BPNJPA_02910 | -